EMBL GEMs Slackia piriformis YIT 12062: Methionine Metabolism
Organism: Slackia piriformis YIT 12062
13 reactions and 9 genes.
The model file names no subsystems; reactions are grouped by the subsystem or pathway that their identifiers have in BiGG, VMH, KEGG or MetaCyc, so a group may be only a fragment of its pathway.

reaction | equation | compartment | EC | gene rule | PMID
HSERTA: Homoserine O trans acetylase | Acetyl-CoA + L-Homoserine <=> CoA + O Acetyl L homoserine | cytosol | 2.3.1.31 | metA or HMPREF9451_RS03930 | -
AHSERL2: O acetylhomoserine  thiol  lyase | Hydrogen sulfide + O Acetyl L homoserine => Acetate + H+ + L-Homocysteine | cytosol | 2.5.1.49 | HMPREF9451_RS02465 or HMPREF9451_RS03930 | -
METS: Methionine synthase | 5-Methyltetrahydrofolate + L-Homocysteine => H+ + L-Methionine + 5,6,7,8-Tetrahydrofolate | cytosol | 2.1.1.13 | HMPREF9451_RS01080 or HMPREF9451_RS01085 | -
METAT: Methionine adenosyltransferase | ATP + H2O + L-Methionine => S-Adenosyl-L-methionine + Phosphate + Diphosphate | cytosol | 2.5.1.6 | metK | -
CYTOM: Cytosine 5 methyltransferase | S-Adenosyl-L-methionine + Cytosine <=> S-Adenosyl-L-homocysteine + H+ + 5-Methylcytosine | cytosol | 2.1.1.37 | dcm | -
AHCYSNS: S-adenosylhomocysteine nucleosidase | S-Adenosyl-L-homocysteine + H2O => Adenine + S-Ribosyl-L-homocysteine | cytosol | 3.2.2.9 | mtnN | -
RHCCE: S-ribosylhomocysteine cleavage enzyme | S-Ribosyl-L-homocysteine => 4,5-dihydroxy-2,3-pentanedione + L-Homocysteine | cytosol | 4.4.1.21 | HMPREF9451_RS07070 | -
DHPTDCs2: 4,5-dihydroxy-2,3-pentanedione cyclization (spontaneous) | 4,5-dihydroxy-2,3-pentanedione => (2R,4S)-2-methyl-2,4-dihydroxydihydrofuran-3-one | cytosol | - | none (spontaneous) | -
MTHTHFSs: (2R,4S)-2-methyl-2,3,3,4-tetrahydroxytetrahydrofuran synthesis (spontaneous) | H2O + (2R,4S)-2-methyl-2,4-dihydroxydihydrofuran-3-one => (2R,4S)-2-methyl-2,3,3,4-tetrahydroxytetrahydrofuran | cytosol | - | none (spontaneous) | -
HSST: Homoserine O-succinyltransferase | L-Homoserine + Succinyl-CoA => CoA + O-Succinyl-L-homoserine | cytosol | 2.3.1.46 | metA | -
SHSL1: O-succinylhomoserine lyase (L-cysteine) | L-Cysteine + O-Succinyl-L-homoserine => L-Cystathionine + H+ + Succinate | cytosol | 2.5.1.48 | HMPREF9451_RS03930 | -
CYSTL: Cystathionine b-lyase | L-Cystathionine + H2O => L-Homocysteine + Ammonium + Pyruvate | cytosol | 4.4.1.8 | HMPREF9451_RS03930 | -
SHSL2r: O-succinylhomoserine lyase (H2S) | Hydrogen sulfide + O-Succinyl-L-homoserine => H+ + L-Homocysteine + Succinate | cytosol | 2.5.1.48 | HMPREF9451_RS03930 | -